Sulfur cycle - Mycolicibacterium gadium
KEGG pathway mgad01320
Organism: Mycolicibacterium gadium (Prokaryotes > Bacteria > Actinomycetota > Mycolicibacterium)
Projected from a reference pathway through KEGG orthologs, so not all of it need apply to this organism.
Class: Pathway map

[Assimilatory sulfate reduction, sulfate => H2S (module M00176, complete in this genome)]
1) Sulfate => Adenylyl sulfate. ATP + Sulfate <=> Diphosphate + Adenylyl sulfate (R00529, EC 2.7.7.4). Catalysed by bifunctional enzyme CysN/CysC: cysNC (MGAD_54980); sulfate adenylyltransferase subunit 2: cysD (MGAD_54970).
2) Adenylyl sulfate => 3'-Phosphoadenylyl sulfate. ATP + Adenylyl sulfate <=> ADP + 3'-Phosphoadenylyl sulfate (R00509, EC 2.7.1.25). Catalysed by bifunctional enzyme CysN/CysC: cysNC.
3) 3'-Phosphoadenylyl sulfate => Sulfite. Thioredoxin + 3'-Phosphoadenylyl sulfate <=> Thioredoxin disulfide + Sulfite + Adenosine 3',5'-bisphosphate (R02021, EC 1.8.4.8). Catalysed by phosphoadenosine phosphosulfate reductase: cysH (MGAD_01460).
4) Sulfite => Hydrogen sulfide. Hydrogen sulfide + 3 NADP+ + 3 H2O <=> Sulfite + 3 NADPH + 3 H+ (R00858, EC 1.8.1.2). Catalysed by sulfite reductase (NADPH) flavoprotein alpha-component: MGAD_10830, MGAD_17830. Alternatively: Hydrogen sulfide + 6 Oxidized ferredoxin + 3 H2O <=> Sulfite + 6 Reduced ferredoxin + 6 H+ (R00859, EC 1.8.7.1). Catalysed by sulfite reductase (ferredoxin): MGAD_01470.

[Further reactions]
  Hydrogen sulfide => L-Cysteine. O-Acetyl-L-serine + Hydrogen sulfide <=> L-Cysteine + Acetate (R00897, EC 2.5.1.47). Catalysed by cysteine synthase: MGAD_38810.

[Modules complete in this genome]
  Assimilatory sulfate reduction, sulfate => H2S (M00176)
